A KEGG organism pathway
Organism: Acinetobacter sp. ASP199 (Prokaryotes > Bacteria > other Gammaproteobacteria > Acinetobacter)
Genes are placed on KEGG's reference pathway by orthology. The organism may not use every step.
Only part of this genome's gene assignments is listed here.

[Reactions]
* 5,10-Methylenetetrahydrofolate <=> 5,10-Methenyltetrahydrofolate. 5,10-Methylenetetrahydrofolate + NADP+ <=> 5,10-Methenyltetrahydrofolate + NADPH (R01220, EC 1.5.1.5). Catalysed by methylenetetrahydrofolate dehydrogenase (NADP+) / methenyltetrahydrofolate cyclohydrolase: folD (IHE35_04090).
* 5,10-Methenyltetrahydrofolate <=> 10-Formyltetrahydrofolate. 5,10-Methenyltetrahydrofolate + H2O <=> 10-Formyltetrahydrofolate + H+ (R01655, EC 3.5.4.9). Catalysed by methylenetetrahydrofolate dehydrogenase (NADP+) / methenyltetrahydrofolate cyclohydrolase: folD.
* Choline => Betaine aldehyde. Choline + Acceptor <=> Betaine aldehyde + Reduced acceptor (R01025, EC 1.1.99.1). Catalysed by choline dehydrogenase: betA (IHE35_06960).
* 5,10-Methylenetetrahydrofolate => 5-Methyltetrahydrofolate. 5-Methyltetrahydrofolate + NAD+ <=> 5,10-Methylenetetrahydrofolate + NADH + H+ (R07168, EC 1.5.1.54). Catalysed by methylenetetrahydrofolate reductase (NADH): metF (IHE35_10225).
* 10-Formyltetrahydrofolate => Tetrahydrofolate. 10-Formyltetrahydrofolate + H2O <=> Formate + Tetrahydrofolate (R00944, EC 3.5.1.10). Catalysed by formyltetrahydrofolate deformylase: purU (IHE35_02015).
* 10-Formyltetrahydrofolate <=> Tetrahydrofolate. 10-Formyltetrahydrofolate + 1-(5'-Phosphoribosyl)-5-amino-4-imidazolecarboxamide <=> Tetrahydrofolate + 1-(5'-Phosphoribosyl)-5-formamido-4-imidazolecarboxamide (R04560, EC 2.1.2.3). Catalysed by phosphoribosylaminoimidazolecarboxamide formyltransferase / IMP cyclohydrolase: purH (IHE35_05820).

[Other genes on the map]
* lpdA (IHE35_03980): dihydrolipoyl dehydrogenase [K00382; EC 1.8.1.4]
* gcvH (IHE35_07475): glycine cleavage system H protein [K02437]

This pathway is One carbon pool by folate - Acinetobacter sp. ASP199.
KEGG pathway acaq00670
Class: Metabolism > Metabolism of cofactors and vitamins
